Microbial metabolism in diverse environments - Psychromicrobium lacuslunae (part 1 of 2)
KEGG pathway ari01120
Organism: Psychromicrobium lacuslunae (Prokaryotes > Bacteria > Actinomycetota > Psychromicrobium)
Projected from a reference pathway through KEGG orthologs, so not all of it need apply to this organism.
Class: Pathway map

Pentose phosphate pathway (Pentose phosphate cycle) (module M00004, complete in this genome):
Step 1: beta-D-Glucose 6-phosphate <=> D-Glucono-1,5-lactone 6-phosphate. beta-D-Glucose 6-phosphate + NADP+ <=> D-Glucono-1,5-lactone 6-phosphate + NADPH + H+ (R02736, EC 1.1.1.363, 1.1.1.49). Catalysed by glucose-6-phosphate 1-dehydrogenase: UM93_03930, UM93_06295. Alternatively: beta-D-Glucose 6-phosphate + NAD+ <=> D-Glucono-1,5-lactone 6-phosphate + NADH + H+ (R10907, EC 1.1.1.363). Catalysed by glucose-6-phosphate 1-dehydrogenase: UM93_03930, UM93_06295.
Step 2: D-Glucono-1,5-lactone 6-phosphate <=> 6-Phospho-D-gluconate. D-Glucono-1,5-lactone 6-phosphate + H2O <=> 6-Phospho-D-gluconate (R02035, EC 3.1.1.31). Catalysed by 6-phosphogluconolactonase: UM93_03920.
Step 3: 6-Phospho-D-gluconate <=> D-Ribulose 5-phosphate. 6-Phospho-D-gluconate + NADP+ <=> D-Ribulose 5-phosphate + CO2 + NADPH + H+ (R01528, EC 1.1.1.44). Catalysed by 6-phosphogluconate dehydrogenase: UM93_06085, UM93_13505. Alternatively: 6-Phospho-D-gluconate + NAD+ <=> D-Ribulose 5-phosphate + CO2 + NADH + H+ (R10221, EC 1.1.1.343). Catalysed by 6-phosphogluconate dehydrogenase: UM93_06085, UM93_13505.
Step 4: D-Ribulose 5-phosphate <=> D-Xylulose 5-phosphate (R01529, EC 5.1.3.1). Catalysed by ribulose-phosphate 3-epimerase: UM93_03495.
Step 5: From the product of step 3: D-Ribulose 5-phosphate <=> D-Ribose 5-phosphate. D-Ribose 5-phosphate <=> D-Ribulose 5-phosphate (R01056, EC 5.3.1.6). Catalysed by ribose 5-phosphate isomerase B: UM93_05795.
Step 6: D-Ribose 5-phosphate + D-Xylulose 5-phosphate <=> Sedoheptulose 7-phosphate + D-Glyceraldehyde 3-phosphate. Sedoheptulose 7-phosphate + D-Glyceraldehyde 3-phosphate <=> D-Ribose 5-phosphate + D-Xylulose 5-phosphate (R01641, EC 2.2.1.1). Catalysed by transketolase: UM93_03945.
Step 7: Sedoheptulose 7-phosphate + D-Glyceraldehyde 3-phosphate <=> D-Erythrose 4-phosphate + D-Fructose 6-phosphate (R08575, EC 2.2.1.2). Catalysed by transaldolase: UM93_03940.
Step 8: D-Erythrose 4-phosphate + D-Xylulose 5-phosphate <=> D-Fructose 6-phosphate + D-Glyceraldehyde 3-phosphate. D-Fructose 6-phosphate + D-Glyceraldehyde 3-phosphate <=> D-Erythrose 4-phosphate + D-Xylulose 5-phosphate (R01067, EC 2.2.1.1). Catalysed by transketolase: UM93_03945.
Step 9: D-Fructose 6-phosphate <=> alpha-D-Glucose 6-phosphate. alpha-D-Glucose 6-phosphate <=> D-Fructose 6-phosphate (R13199, EC 5.3.1.9). Catalysed by glucose-6-phosphate isomerase: UM93_03935.
Step 10: alpha-D-Glucose 6-phosphate <=> beta-D-Glucose 6-phosphate (R02739, EC 5.3.1.9). Catalysed by glucose-6-phosphate isomerase: UM93_03935.

Methylcitrate cycle (module M00982, complete in this genome):
Step 1: Oxaloacetate + Propanoyl-CoA <=> 2-Methylcitrate. 2-Methylcitrate + CoA <=> Propanoyl-CoA + Oxaloacetate + H2O (R00931, EC 2.3.3.5). Catalysed by 2-methylcitrate synthase: UM93_02340.
Step 2: 2-Methylcitrate <=> 2-Methyl-trans-aconitate. Reaction R11263. No gene is listed for this step.
Step 3: 2-Methyl-trans-aconitate <=> (Z)-But-2-ene-1,2,3-tricarboxylate. Reaction R11264. No gene is listed for this step.
* Alternative to steps 2-3: 2-Methylcitrate <=> (Z)-But-2-ene-1,2,3-tricarboxylate. 2-Methylcitrate <=> (Z)-But-2-ene-1,2,3-tricarboxylate + H2O (R04424, EC 4.2.1.79). Catalysed by 2-methylcitrate dehydratase: UM93_02350.
Step 4: (Z)-But-2-ene-1,2,3-tricarboxylate <=> (2S,3R)-3-Hydroxybutane-1,2,3-tricarboxylate. (2S,3R)-3-Hydroxybutane-1,2,3-tricarboxylate <=> (Z)-But-2-ene-1,2,3-tricarboxylate + H2O (R04425, EC 4.2.1.99). Catalysed by aconitate hydratase A / 2-methylisocitrate dehydratase: acnA (UM93_03325).
Step 5: (2S,3R)-3-Hydroxybutane-1,2,3-tricarboxylate <=> Succinate. (2S,3R)-3-Hydroxybutane-1,2,3-tricarboxylate <=> Pyruvate + Succinate (R00409, EC 4.1.3.30). Catalysed by isocitrate/methylisocitrate lyase: UM93_15780; methylisocitrate lyase: UM93_02345.
Step 6: Succinate <=> Fumarate. Quinone + Succinate <=> Hydroquinone + Fumarate (R02164, EC 1.3.5.1). Catalysed by succinate dehydrogenase flavoprotein subunit: UM93_00265, UM93_06100; succinate dehydrogenase iron-sulfur subunit: UM93_00260; succinate dehydrogenase cytochrome b subunit: UM93_00275; succinate dehydrogenase membrane anchor subunit: UM93_00270.
Step 7: Fumarate <=> (S)-Malate. (S)-Malate <=> Fumarate + H2O (R01082, EC 4.2.1.2). Catalysed by fumarate hydratase, class II: aspA (UM93_00510).
Step 8: (S)-Malate <=> Oxaloacetate. (S)-Malate + NAD+ <=> Oxaloacetate + NADH + H+ (R00342, EC 1.1.1.37). Catalysed by malate dehydrogenase: UM93_01555. Alternatively: (S)-Malate + Quinone <=> Oxaloacetate + Hydroquinone (R00361, EC 1.1.5.4). Catalysed by malate dehydrogenase (quinone): UM93_06635.

Phosphate acetyltransferase-acetate kinase pathway, acetyl-CoA => acetate (module M00579, complete in this genome):
Step 1: Acetyl-CoA <=> Acetyl phosphate. Acetyl-CoA + Orthophosphate <=> CoA + Acetyl phosphate (R00230, EC 2.3.1.8). Catalysed by phosphate acetyltransferase: UM93_10925.
Step 2: Acetyl phosphate <=> Acetate. ATP + Acetate <=> ADP + Acetyl phosphate (R00315, EC 2.7.2.1). Catalysed by acetate kinase: UM93_10920.

Reductive pentose phosphate cycle (Calvin cycle) (module M00165, partly present):
Step 1: CO2 + D-Ribulose 1,5-bisphosphate <=> 3-Phospho-D-glycerate. Reaction R00024. No gene is listed for this step.
Step 2: 3-Phospho-D-glycerate <=> 3-Phospho-D-glyceroyl phosphate. ATP + 3-Phospho-D-glycerate <=> ADP + 3-Phospho-D-glyceroyl phosphate (R01512, EC 2.7.2.3). Catalysed by phosphoglycerate kinase: pgk (UM93_03845).
Step 3: 3-Phospho-D-glyceroyl phosphate <=> D-Glyceraldehyde 3-phosphate. D-Glyceraldehyde 3-phosphate + Orthophosphate + NAD+ <=> 3-Phospho-D-glyceroyl phosphate + NADH + H+ (R01061, EC 1.2.1.12). Catalysed by glyceraldehyde 3-phosphate dehydrogenase (phosphorylating): UM93_03840, UM93_06045.
Step 4: D-Glyceraldehyde 3-phosphate <=> Glycerone phosphate (R01015, EC 5.3.1.1). Catalysed by triosephosphate isomerase (TIM): UM93_03905.
Step 5: D-Glyceraldehyde 3-phosphate + Glycerone phosphate <=> D-Fructose 1,6-bisphosphate. D-Fructose 1,6-bisphosphate <=> Glycerone phosphate + D-Glyceraldehyde 3-phosphate (R01068, EC 4.1.2.13). Catalysed by fructose-bisphosphate aldolase, class II: UM93_07990, UM93_15390.
Step 6: D-Fructose 1,6-bisphosphate <=> D-Fructose 6-phosphate. D-Fructose 1,6-bisphosphate + H2O <=> D-Fructose 6-phosphate + Orthophosphate (R00762, EC 3.1.3.11). Catalysed by fructose-1,6-bisphosphatase II: UM93_00525.
Step 7: D-Fructose 6-phosphate + D-Glyceraldehyde 3-phosphate <=> D-Erythrose 4-phosphate + D-Xylulose 5-phosphate. Reaction R01067 (UM93_03945), as in step 8 of module M00004.
Step 8: D-Erythrose 4-phosphate + Glycerone phosphate <=> Sedoheptulose 1,7-bisphosphate. Sedoheptulose 1,7-bisphosphate <=> Glycerone phosphate + D-Erythrose 4-phosphate (R01829, EC 4.1.2.13). Catalysed by fructose-bisphosphate aldolase, class II: UM93_07990, UM93_15390.
Step 9: From the product of step 7: D-Erythrose 4-phosphate + D-Fructose 6-phosphate <=> Sedoheptulose 7-phosphate + D-Glyceraldehyde 3-phosphate. Reaction R08575 (UM93_03940), as in step 7 of module M00004.
Step 10: From the product of step 8: Sedoheptulose 1,7-bisphosphate <=> Sedoheptulose 7-phosphate. Reaction R01845. No gene is listed for this step.
Step 11: Sedoheptulose 7-phosphate + D-Glyceraldehyde 3-phosphate <=> D-Ribose 5-phosphate + D-Xylulose 5-phosphate. Reaction R01641 (UM93_03945), as in step 6 of module M00004.
Step 12: D-Ribose 5-phosphate <=> D-Ribulose 5-phosphate. Reaction R01056 (UM93_05795), as in step 5 of module M00004.
Step 13: From the product of step 11: D-Xylulose 5-phosphate <=> D-Ribulose 5-phosphate. Reaction R01529 (UM93_03495), as in step 4 of module M00004.
Step 14: D-Ribulose 5-phosphate <=> D-Ribulose 1,5-bisphosphate. Reaction R01523. No gene is listed for this step.

Reductive citrate cycle (Arnon-Buchanan cycle) (module M00173, partly present):
Step 1: Acetyl-CoA <=> Pyruvate. Reaction R01196 or R10866. No gene is listed for this step.
Step 2: Pyruvate <=> Phosphoenolpyruvate. Reaction R00199 or R00206. No gene is listed for this step.
Step 3: Phosphoenolpyruvate <=> Oxaloacetate. Reaction R00345. No gene is listed for this step.
* Alternative to steps 2-3: Pyruvate <=> Oxaloacetate. ATP + Pyruvate + HCO3- <=> ADP + Orthophosphate + Oxaloacetate (R00344, EC 6.4.1.1). Catalysed by pyruvate carboxylase: UM93_02745.
Step 4: Oxaloacetate <=> (S)-Malate. Reaction R00342 (UM93_01555), as in step 8 of module M00982.
Step 5: (S)-Malate <=> Fumarate. Reaction R01082 (aspA), as in step 7 of module M00982.
Step 6: Fumarate <=> Succinate. Reaction R02164 (UM93_00265, UM93_06100, UM93_00260, UM93_00275, UM93_00270), as in step 6 of module M00982.
Step 7: Succinate <=> Succinyl-CoA. ATP + Succinate + CoA <=> ADP + Orthophosphate + Succinyl-CoA (R00405, EC 6.2.1.5). Catalysed by succinyl-CoA synthetase alpha subunit: UM93_16485; succinyl-CoA synthetase beta subunit: UM93_16480.
Step 8: Succinyl-CoA <=> 2-Oxoglutarate. Reaction R01197. No gene is listed for this step.
Step 9: 2-Oxoglutarate <=> Isocitrate. Isocitrate + NADP+ <=> 2-Oxoglutarate + CO2 + NADPH + H+ (R00267, EC 1.1.1.42). Catalysed by isocitrate dehydrogenase: UM93_16755.
Step 10: Isocitrate <=> cis-Aconitate. Isocitrate <=> cis-Aconitate + H2O (R01900, EC 4.2.1.3). Catalysed by aconitate hydratase: acnA.
Step 11: cis-Aconitate <=> Citrate. Citrate <=> cis-Aconitate + H2O (R01325, EC 4.2.1.3). Catalysed by aconitate hydratase: acnA.
Step 12: Citrate <=> (3S)-Citryl-CoA. Reaction R01322. No gene is listed for this step.
Step 13: (3S)-Citryl-CoA <=> Oxaloacetate + Acetyl-CoA. Reaction R00354. No gene is listed for this step.

Phenylacetate degradation, phenylaxetate => acetyl-CoA/succinyl-CoA (module M00878, partly present):
Step 1: Phenylacetic acid <=> Phenylacetyl-CoA. ATP + Phenylacetic acid + CoA <=> AMP + Diphosphate + Phenylacetyl-CoA (R02539, EC 6.2.1.30). Catalysed by phenylacetate-CoA ligase: UM93_10945.
Step 2: Phenylacetyl-CoA <=> 2-(1,2-Epoxy-1,2-dihydrophenyl)acetyl-CoA. Phenylacetyl-CoA + Oxygen + NADPH + H+ <=> 2-(1,2-Epoxy-1,2-dihydrophenyl)acetyl-CoA + H2O + NADP+ (R09838, EC 1.14.13.149). Catalysed by ring-1,2-phenylacetyl-CoA epoxidase subunit PaaA: UM93_10895; ring-1,2-phenylacetyl-CoA epoxidase subunit PaaB: UM93_10890; ring-1,2-phenylacetyl-CoA epoxidase subunit PaaC: UM93_10885; ring-1,2-phenylacetyl-CoA epoxidase subunit PaaD: UM93_10880; ring-1,2-phenylacetyl-CoA epoxidase subunit PaaE: UM93_10875.
Step 3: 2-(1,2-Epoxy-1,2-dihydrophenyl)acetyl-CoA <=> 2-Oxepin-2(3H)-ylideneacetyl-CoA. Reaction R09837. No gene is listed for this step.
Step 4: 2-Oxepin-2(3H)-ylideneacetyl-CoA <=> 3-Oxo-5,6-dehydrosuberyl-CoA semialdehyde. 2-Oxepin-2(3H)-ylideneacetyl-CoA + H2O <=> 3-Oxo-5,6-dehydrosuberyl-CoA semialdehyde (R09836, EC 3.3.2.12). Catalysed by oxepin-CoA hydrolase / 3-oxo-5,6-dehydrosuberyl-CoA semialdehyde dehydrogenase: UM93_10985.
Step 5: 3-Oxo-5,6-dehydrosuberyl-CoA semialdehyde <=> 3-Oxo-5,6-dehydrosuberyl-CoA. 3-Oxo-5,6-dehydrosuberyl-CoA semialdehyde + NADP+ + H2O <=> 3-Oxo-5,6-dehydrosuberyl-CoA + NADPH + H+ (R09820, EC 1.2.1.91). Catalysed by oxepin-CoA hydrolase / 3-oxo-5,6-dehydrosuberyl-CoA semialdehyde dehydrogenase: UM93_10985.
Step 6: 3-Oxo-5,6-dehydrosuberyl-CoA <=> 5-Carboxy-2-pentenoyl-CoA. Reaction R09839. No gene is listed for this step.
Step 7: 5-Carboxy-2-pentenoyl-CoA <=> (3S)-3-Hydroxyadipyl-CoA. 5-Carboxy-2-pentenoyl-CoA + H2O <=> (3S)-3-Hydroxyadipyl-CoA (R06942, EC 4.2.1.17). Catalysed by enoyl-CoA hydratase: UM93_11450; 3-hydroxyacyl-CoA dehydrogenase / enoyl-CoA hydratase / 3-hydroxybutyryl-CoA epimerase: UM93_14820.
Step 8: (3S)-3-Hydroxyadipyl-CoA <=> 3-Oxoadipyl-CoA. (3S)-3-Hydroxyadipyl-CoA + NAD+ <=> 3-Oxoadipyl-CoA + NADH + H+ (R06941, EC 1.1.1.157, 1.1.1.35). Catalysed by 3-hydroxybutyryl-CoA dehydrogenase: UM93_11020; 3-hydroxyacyl-CoA dehydrogenase / enoyl-CoA hydratase / 3-hydroxybutyryl-CoA epimerase: UM93_14820.
Step 9: 3-Oxoadipyl-CoA <=> Succinyl-CoA. Succinyl-CoA + Acetyl-CoA <=> CoA + 3-Oxoadipyl-CoA (R00829, EC 2.3.1.16). Catalysed by acetyl-CoA acyltransferase: UM93_03370.

Lysine degradation, bacteria, L-lysine => glutarate => succinate/acetyl-CoA (module M00957, partly present):
Step 1: L-Lysine <=> 5-Aminopentanamide. Reaction R00449. No gene is listed for this step.
Step 2: 5-Aminopentanamide <=> 5-Aminopentanoate. 5-Aminopentanamide + H2O <=> 5-Aminopentanoate + Ammonia (R02273, EC 3.5.1.30). Catalysed by 5-aminopentanamidase: UM93_13185.
Step 3: 5-Aminopentanoate <=> 5-Oxopentanoate. 5-Aminopentanoate + 2-Oxoglutarate <=> 5-Oxopentanoate + L-Glutamate (R02274, EC 2.6.1.48). Catalysed by 4-aminobutyrate aminotransferase / (S)-3-amino-2-methylpropionate transaminase / 5-aminovalerate transaminase: UM93_10625.
Step 4: 5-Oxopentanoate <=> Glutarate. 5-Oxopentanoate + NAD+ + H2O <=> Glutarate + NADH + H+ (R02401, EC 1.2.1.20). Catalysed by succinate-semialdehyde dehydrogenase / glutarate-semialdehyde dehydrogenase: UM93_00645.
Step 5: Glutarate + 2-Oxoglutarate <=> (S)-2-Hydroxyglutarate + Succinate. Reaction R12216. No gene is listed for this step.
Step 6: (S)-2-Hydroxyglutarate <=> 2-Oxoglutarate. Reaction R12217. No gene is listed for this step.
Step 7: From the product of step 4: Glutarate <=> Glutaryl-CoA. Reaction R13035. No gene is listed for this step.
Step 8: Glutaryl-CoA <=> Crotonoyl-CoA. Glutaryl-CoA + Electron-transferring flavoprotein <=> Crotonoyl-CoA + Reduced electron-transferring flavoprotein + CO2 (R02488, EC 1.3.8.6). Catalysed by glutaryl-CoA dehydrogenase: UM93_01245, UM93_09525, UM93_10385, UM93_11435, UM93_12750, UM93_15790.
Step 9: Crotonoyl-CoA <=> (S)-3-Hydroxybutanoyl-CoA. (S)-3-Hydroxybutanoyl-CoA <=> Crotonoyl-CoA + H2O (R03026, EC 4.2.1.17). Catalysed by enoyl-CoA hydratase: UM93_11450; 3-hydroxyacyl-CoA dehydrogenase / enoyl-CoA hydratase / 3-hydroxybutyryl-CoA epimerase: UM93_14820.
Step 10: (S)-3-Hydroxybutanoyl-CoA <=> Acetoacetyl-CoA. (S)-3-Hydroxybutanoyl-CoA + NAD+ <=> Acetoacetyl-CoA + NADH + H+ (R01975, EC 1.1.1.35). Catalysed by 3-hydroxyacyl-CoA dehydrogenase / enoyl-CoA hydratase / 3-hydroxybutyryl-CoA epimerase: UM93_14820.
Step 11: Acetoacetyl-CoA <=> Acetyl-CoA. 2 Acetyl-CoA <=> CoA + Acetoacetyl-CoA (R00238, EC 2.3.1.16, 2.3.1.9). Catalysed by acetyl-CoA C-acetyltransferase: UM93_04235, UM93_09865, UM93_14825; acetyl-CoA acyltransferase: UM93_03370.

Assimilatory sulfate reduction, sulfate => H2S (module M00176, partly present):
Step 1: Sulfate <=> Adenylyl sulfate. ATP + Sulfate <=> Diphosphate + Adenylyl sulfate (R00529, EC 2.7.7.4). Catalysed by sulfate adenylyltransferase subunit 1: UM93_10710; sulfate adenylyltransferase subunit 2: UM93_10715.
Step 2: Adenylyl sulfate <=> 3'-Phosphoadenylyl sulfate. Reaction R00509. No gene is listed for this step.
Step 3: 3'-Phosphoadenylyl sulfate <=> Sulfite. Thioredoxin + 3'-Phosphoadenylyl sulfate <=> Thioredoxin disulfide + Sulfite + Adenosine 3',5'-bisphosphate (R02021, EC 1.8.4.8). Catalysed by phosphoadenosine phosphosulfate reductase: UM93_10720.
Step 4: Sulfite <=> Hydrogen sulfide. Hydrogen sulfide + 6 Oxidized ferredoxin + 3 H2O <=> Sulfite + 6 Reduced ferredoxin + 6 H+ (R00859, EC 1.8.7.1). Catalysed by sulfite reductase (ferredoxin): UM93_10725.

Homoprotocatechuate degradation, homoprotocatechuate => 2-oxohept-3-enedioate (module M00533, partly present):
Step 1: 3,4-Dihydroxyphenylacetate <=> 2-Hydroxy-5-carboxymethylmuconate semialdehyde. Reaction R03303. No gene is listed for this step.
Step 2: 2-Hydroxy-5-carboxymethylmuconate semialdehyde <=> 5-Carboxymethyl-2-hydroxymuconate. 2-Hydroxy-5-carboxymethylmuconate semialdehyde + NAD+ + H2O <=> 5-Carboxymethyl-2-hydroxymuconate + NADH + H+ (R04418, EC 1.2.1.60). Catalysed by 5-carboxymethyl-2-hydroxymuconic-semialdehyde dehydrogenase: UM93_06785.
Step 3: 5-Carboxymethyl-2-hydroxymuconate <=> 5-Carboxy-2-oxohept-3-enedioate. Reaction R04379. No gene is listed for this step.
Step 4: 5-Carboxy-2-oxohept-3-enedioate <=> 2-Hydroxyhepta-2,4-dienedioate. 5-Carboxy-2-oxohept-3-enedioate <=> 2-Hydroxyhepta-2,4-dienedioate + CO2 (R04380, EC 4.1.1.68). Catalysed by 5-oxopent-3-ene-1,2,5-tricarboxylate decarboxylase / 2-hydroxyhepta-2,4-diene-1,7-dioate isomerase: UM93_06770.
Step 5: 2-Hydroxyhepta-2,4-dienedioate <=> 2-Oxohept-3-enedioate. 2-Oxohept-3-enedioate <=> 2-Hydroxyhepta-2,4-dienedioate (R04134, EC 5.3.3.-). Catalysed by 5-oxopent-3-ene-1,2,5-tricarboxylate decarboxylase / 2-hydroxyhepta-2,4-diene-1,7-dioate isomerase: UM93_06770.

Further reactions:
* Acetyl-CoA <=> Malonyl-CoA. ATP + Acetyl-CoA + HCO3- <=> ADP + Orthophosphate + Malonyl-CoA (R00742, EC 6.4.1.2). Catalysed by acetyl-CoA/propionyl-CoA/long-chain acyl-CoA carboxylase, biotin carboxylase, biotin carboxyl carrier protein: UM93_00840.
* 3-Hydroxypropionyl-CoA <=> Propenoyl-CoA. 3-Hydroxypropionyl-CoA <=> Propenoyl-CoA + H2O (R03045, EC 4.2.1.17). Catalysed by enoyl-CoA hydratase: UM93_11450; 3-hydroxyacyl-CoA dehydrogenase / enoyl-CoA hydratase / 3-hydroxybutyryl-CoA epimerase: UM93_14820.
* Propanoyl-CoA <=> (S)-Methylmalonyl-CoA. ATP + Propanoyl-CoA + HCO3- <=> ADP + Orthophosphate + (S)-Methylmalonyl-CoA (R01859, EC 6.4.1.3). Catalysed by acetyl-CoA/propionyl-CoA/long-chain acyl-CoA carboxylase, biotin carboxylase, biotin carboxyl carrier protein: UM93_00840; propionyl-CoA/long-chain acyl-CoA carboxylase carboxyl transferase subunit: UM93_00880.
* Catechol <=> 2-Hydroxymuconate semialdehyde. Catechol + Oxygen <=> 2-Hydroxymuconate semialdehyde (R00816, EC 1.13.11.2). Catalysed by catechol 2,3-dioxygenase: UM93_06265.
* 4-Methylcatechol <=> 2-Hydroxy-5-methyl-cis,cis-muconic semialdehyde. 4-Methylcatechol + Oxygen <=> 2-Hydroxy-5-methyl-cis,cis-muconic semialdehyde (R05295, EC 1.13.11.2). Catalysed by catechol 2,3-dioxygenase: UM93_06265.
* Oxaloacetate + Acetyl-CoA <=> Citrate. Citrate + CoA <=> Acetyl-CoA + H2O + Oxaloacetate (R00351, EC 2.3.3.1, 2.3.3.5). Catalysed by citrate synthase: UM93_08680, UM93_12965, UM93_12970; 2-methylcitrate synthase: UM93_02340.
* Isocitrate <=> Oxalosuccinate. Isocitrate + NADP+ <=> Oxalosuccinate + NADPH + H+ (R01899, EC 1.1.1.42). Catalysed by isocitrate dehydrogenase: UM93_16755.
* Oxalosuccinate <=> 2-Oxoglutarate. Oxalosuccinate <=> 2-Oxoglutarate + CO2 (R00268, EC 1.1.1.42). Catalysed by isocitrate dehydrogenase: UM93_16755.
* 2-Oxoglutarate <=> L-Glutamate. L-Glutamate + NADP+ + H2O <=> 2-Oxoglutarate + Ammonia + NADPH + H+ (R00248, EC 1.4.1.13). Catalysed by glutamate synthase (NADPH) large chain: UM93_03590; glutamate synthase (NADPH) small chain: gltD (UM93_03595).
* Glycine <=> L-Serine. 5,10-Methylenetetrahydrofolate + Glycine + H2O <=> Tetrahydrofolate + L-Serine (R00945, EC 2.1.2.1). Catalysed by glycine hydroxymethyltransferase: UM93_09380, UM93_16845.
* D-Glycerate <=> 2-Phospho-D-glycerate. D-Glycerate + ATP <=> 2-Phospho-D-glycerate + ADP (R08572, EC 2.7.1.165). Catalysed by glycerate 2-kinase: UM93_14040.
* 2-Phospho-D-glycerate <=> Phosphoenolpyruvate. 2-Phospho-D-glycerate <=> Phosphoenolpyruvate + H2O (R00658, EC 4.2.1.11). Catalysed by enolase 1/2/3: eno (UM93_00375).
* trans-Cinnamate <=> cis-3-(3-Carboxyethenyl)-3,5-cyclohexadiene-1,2-diol. trans-Cinnamate + Oxygen + NADH + H+ <=> cis-3-(3-Carboxyethenyl)-3,5-cyclohexadiene-1,2-diol + NAD+ (R06783, EC 1.14.12.19). Catalysed by 3-phenylpropionate/trans-cinnamate dioxygenase ferredoxin component: UM93_03990.
* 4-Methylbenzyl alcohol <=> p-Tolualdehyde. 4-Methylbenzyl alcohol + NAD+ <=> p-Tolualdehyde + NADH + H+ (R05282, EC 1.1.1.90). Catalysed by aryl-alcohol dehydrogenase: UM93_14885.
* 2-Methylbenzyl alcohol <=> 2-Methylbenzaldehyde. 2-Methylbenzyl alcohol + NAD+ <=> 2-Methylbenzaldehyde + NADH + H+ (R05348, EC 1.1.1.90). Catalysed by aryl-alcohol dehydrogenase: UM93_14885.
* 3-Methylbenzyl alcohol <=> 3-Methylbenzaldehyde. 3-Methylbenzyl alcohol + NAD+ <=> 3-Methylbenzaldehyde + NADH + H+ (R05347, EC 1.1.1.90). Catalysed by aryl-alcohol dehydrogenase: UM93_14885.
* Acetate <=> Acetyl-CoA. ATP + Acetate + CoA <=> AMP + Diphosphate + Acetyl-CoA (R00235, EC 6.2.1.1). Catalysed by acetyl-CoA synthetase: UM93_11310, UM93_11440, UM93_12405.
* Formate + Tetrahydrofolate <=> 10-Formyltetrahydrofolate. Tetrahydrofolate + Formate + ATP <=> ADP + Orthophosphate + 10-Formyltetrahydrofolate (R00943, EC 6.3.4.3). Catalysed by formate--tetrahydrofolate ligase: UM93_09330.
* 10-Formyltetrahydrofolate <=> 5,10-Methenyltetrahydrofolate. 5,10-Methenyltetrahydrofolate + H2O <=> 10-Formyltetrahydrofolate + H+ (R01655, EC 3.5.4.9). Catalysed by methylenetetrahydrofolate dehydrogenase (NADP+) / methenyltetrahydrofolate cyclohydrolase: UM93_00020, UM93_16850.
* 5,10-Methenyltetrahydrofolate <=> 5,10-Methylenetetrahydrofolate. 5,10-Methylenetetrahydrofolate + NADP+ <=> 5,10-Methenyltetrahydrofolate + NADPH (R01220, EC 1.5.1.5). Catalysed by methylenetetrahydrofolate dehydrogenase (NADP+) / methenyltetrahydrofolate cyclohydrolase: UM93_00020, UM93_16850.
* 5,10-Methylenetetrahydrofolate <=> 5-Methyltetrahydrofolate. 5-Methyltetrahydrofolate + NAD+ <=> 5,10-Methylenetetrahydrofolate + NADH + H+ (R07168, EC 1.5.1.54). Catalysed by methylenetetrahydrofolate reductase (NADH): UM93_05490.
* Maleic acid <=> Fumarate (R01087, EC 5.2.1.1). Catalysed by maleate isomerase: UM93_06555.
* (2R)-3-Sulfolactate <=> 3-Sulfopyruvate. (2R)-3-Sulfolactate + NAD+ <=> 3-Sulfopyruvate + NADH + H+ (R07136, EC 1.1.1.37). Catalysed by malate dehydrogenase: UM93_01555.
* L-Aspartate <=> 4-Phospho-L-aspartate. ATP + L-Aspartate <=> ADP + 4-Phospho-L-aspartate (R00480, EC 2.7.2.4). Catalysed by aspartate kinase: UM93_15520.
* 4-Phospho-L-aspartate <=> L-Aspartate 4-semialdehyde. L-Aspartate 4-semialdehyde + Orthophosphate + NADP+ <=> 4-Phospho-L-aspartate + NADPH + H+ (R02291, EC 1.2.1.11). Catalysed by aspartate-semialdehyde dehydrogenase: UM93_10070.
* D-Galacturonate <=> D-Tagaturonate (R01983, EC 5.3.1.12). Catalysed by glucuronate isomerase: UM93_15245.
* 3-Oxopropanoate <=> Acetyl-CoA. 3-Oxopropanoate + CoA + NAD+ <=> Acetyl-CoA + CO2 + NADH + H+ (R00705, EC 1.2.1.18, 1.2.1.27). Catalysed by malonate-semialdehyde dehydrogenase (acetylating) / methylmalonate-semialdehyde dehydrogenase: UM93_00735, UM93_11465.
* 3-Oxopropanoate <=> Acetyl-CoA. 3-Oxopropanoate + CoA + NADP+ <=> Acetyl-CoA + CO2 + NADPH + H+ (R00706, EC 1.2.1.18). Catalysed by malonate-semialdehyde dehydrogenase (acetylating) / methylmalonate-semialdehyde dehydrogenase: UM93_00735, UM93_11465.
* D-Fructose 6-phosphate <=> D-Fructose 1,6-bisphosphate. ATP + D-Fructose 6-phosphate <=> ADP + D-Fructose 1,6-bisphosphate (R00756, EC 2.7.1.11). Catalysed by ATP-dependent phosphofructokinase / diphosphate-dependent phosphofructokinase: UM93_10005.
* Benzyl alcohol <=> Benzaldehyde. Benzyl alcohol + NAD+ <=> Benzaldehyde + NADH + H+ (R01763, EC 1.1.1.90). Catalysed by aryl-alcohol dehydrogenase: UM93_14885.
* Acetaldehyde <=> Acetate. Acetaldehyde + NAD+ + H2O <=> Acetate + NADH + H+ (R00710, EC 1.2.1.3). Catalysed by aldehyde dehydrogenase (NAD+): UM93_05480.
* Acetaldehyde <=> Acetate. Acetaldehyde + NADP+ + H2O <=> Acetate + NADPH + H+ (R00711, EC 1.2.1.-). Catalysed by aldehyde dehydrogenase: UM93_00850.
